Glycerophospholipid metabolism in Homo sapiens
Subsystem of blankName (saracardoso/Metabolic_Models), a genome-scale metabolic model of Homo sapiens. It holds 94 reactions and 109 genes.

1. MAR00448, EC 2.7.1.30
   ATP + glycerol → ADP + H+ + sn-glycerol-3-phosphate  (mitochondria)
   Genes: GK5 or GK2 or GK or GK3
   Evidence: PMID 6316940 Closed in the default model.

2. MAR00579, EC 2.3.1.15
   sn-glycerol-3-phosphate + acyl-CoA pool → CoA + 1-acylglycerol-3P pool  (mitochondria)
   Genes: GPAM or GPAT3 or GPAT4 or GPAT2
   Evidence: PMID 12573444, 17170135, 17389595

3. MAR00580, EC 2.3.1.51
   1-acylglycerol-3P pool + acyl-CoA pool → CoA + phosphatidate-CL pool  (mitochondria)
   Genes: ABHD5 or AGPAT4 or MBOAT2 or AGPAT5 or AGPAT3 or AGPAT2 or MBOAT1 or LCLAT1 or AGPAT1
   Evidence: PMID 16620771

4. MAR00581, EC 2.7.7.41
   CTP + H+ + phosphatidate-CL pool → CDP-diacylglycerol-CL pool + PPi  (mitochondria)
   Genes: CDS2 or CDS1
   Evidence: PMID 1330695, 9115637

5. MAR00582, EC 2.7.8.5
   CDP-diacylglycerol-CL pool + sn-glycerol-3-phosphate → CMP + H+ + PGP-CL pool  (mitochondria)
   Genes: PGS1
   Evidence: PMID 10799718, 12531542, 566612

6. MAR00584, EC 3.1.3.27
   H2O + PGP-CL pool → PG-CL pool + Pi  (mitochondria)
   Evidence: PMID 10799718, 12531542, 566612 Closed in the default model.

7. MAR00586, EC 2.7.8.-
   CDP-diacylglycerol-CL pool + PG-CL pool → CL pool + CMP + H+  (mitochondria)
   Genes: CRLS1
   Evidence: PMID 10799718, 12531542, 1550861, 566612, 7833797

8. MAR00481, EC 1.1.1.8
   DHAP + H+ + NADH → NAD+ + sn-glycerol-3-phosphate  (peroxisome)
   Genes: GPD1L or GPD1
   Evidence: PMID 17045662, 7772607 Closed in the default model.

9. MAR00589, EC 2.3.1.51
   1-acylglycerol-3P pool + acyl-CoA pool → CoA + phosphatidate-LD-PC pool  (cytosol)
   Genes: ABHD5 or AGPAT4 or MBOAT2 or AGPAT5 or AGPAT3 or AGPAT2 or MBOAT1 or LCLAT1 or AGPAT1
   Evidence: PMID 16620771 Closed in the default model.

10. MAR00597, EC 3.1.3.4
   H2O + phosphatidate-LD-PC pool → 1,2-diacylglycerol-LD-PC pool + Pi  (cytosol)
   Genes: PLPP1 or LPIN2 or PLPPR2 or PLPPR4 or PLPPR3 or LPIN3 or LPIN1 or PLPP2 or PLPP5 or PLPP3 or PLPP4
   Evidence: PMID 8403799, 9370313 Closed in the default model.

11. MAR00625, EC 2.7.8.2
   1,2-diacylglycerol-LD-PC pool + CDP-choline → CMP + H+ + PC-LD pool  (cytosol)
   Genes: CHPT1 or CEPT1
   Evidence: PMID 3029085, 6295501

12. MAR00623, EC 2.7.8.29
   PC-LD pool + serine → choline + PS-LD pool  (cytosol)
   Genes: PTDSS1
   Evidence: PMID 10718344, 10600531

13. MAR00636, EC 2.7.1.32
   ATP + choline → ADP + H+ + phosphocholine  (cytosol)
   Genes: CHKB or CHKA
   Evidence: PMID 11964179, 1618328, 199433, 9370318

14. MAR00638, EC 2.7.7.15
   CTP + H+ + phosphocholine → CDP-choline + PPi  (cytosol)
   Genes: PCYT1B or PCYT1A
   Evidence: PMID 10480912, 2557076, 8385107, 9593753

15. MAR00468, EC 2.7.8.2
   1,2-diacylglycerol-bile-PC pool + CDP-choline → bile-PC pool + CMP + H+  (cytosol)
   Genes: CHPT1 or CEPT1
   Evidence: PMID 3029085, 6295501

16. MAR08424, EC 3.1.3.75
   H2O + phosphocholine → choline + Pi  (cytosol)
   Genes: PHOSPHO1 Closed in the default model.

17. MAR00640, EC 2.3.1.6
   acetyl-CoA + choline → acetylcholine + CoA  (cytosol)
   Genes: CHAT Closed in the default model.

18. MAR00641, EC 3.1.1.7, 3.1.1.8
   acetylcholine + H2O → acetate + choline + H+  (cytosol)
   Genes: ACHE or BCHE Closed in the default model.

19. MAR00627, EC 4.1.1.65
   H+ + PS-LD pool → CO2 + PE-LD pool  (cytosol)
   Genes: PISD

20. MAR00622, EC 2.7.8.29
   PE-LD pool + serine → ethanolamine + PS-LD pool  (cytosol)
   Genes: PTDSS2
   Evidence: PMID 15052332 Closed in the default model.

21. MAR00647, EC 4.3.1.7
   ethanolamine → acetaldehyde + H+ + NH3  (cytosol) Closed in the default model.

22. MAR00648, EC 2.7.1.82
   ATP + ethanolamine → ADP + ethanolamine-phosphate + H+  (cytosol)
   Genes: CHKB or CHKA or ETNK1 or ETNK2
   Evidence: PMID 216713, 9370318 Closed in the default model.

23. MAR00649, EC 3.1.3.75
   ethanolamine-phosphate + H2O → ethanolamine + Pi  (cytosol)
   Genes: PHOSPHO1
   Evidence: PMID 14983068 Closed in the default model.

24. MAR00651, EC 2.7.7.14
   CTP + ethanolamine-phosphate + H+ → CDP-ethanolamine + PPi  (cytosol)
   Genes: PCYT2
   Evidence: PMID 8385107

25. MAR00614, EC 2.7.8.1
   1,2-diacylglycerol-LD-PE pool + CDP-ethanolamine → CMP + H+ + PE-LD pool  (cytosol)
   Genes: CEPT1 or SELENOI
   Evidence: PMID 17132865

26. MAR00642, EC 3.1.4.4
   H2O + PE-LD pool → ethanolamine + H+ + phosphatidate-LD-PE pool  (cytosol)
   Genes: PLD1 or PLD3 or PLD2 or PLD4
   Evidence: PMID 1869526 Closed in the default model.

27. MAR00598, EC 3.1.3.4
   H2O + phosphatidate-LD-PE pool → 1,2-diacylglycerol-LD-PE pool + Pi  (cytosol)
   Genes: PLPP1 or LPIN2 or PLPPR2 or PLPPR4 or PLPPR3 or LPIN3 or LPIN1 or PLPP2 or PLPP5 or PLPP3 or PLPP4
   Evidence: PMID 8403799, 9370313

28. MAR00643, EC 3.1.1.4
   H2O + PE-LD pool → 1-acyl-PE pool + H+ + fatty acid pool  (cytosol)
   Genes: PLA2G10 or PLA2G3 or PLA2G4C or PLA2G4A or PLA2G2D or PLA2G12A or PLA2G5 or PLA2G12B or PLA2G2F or PLA2G4D or PLB1 or PLA2G4F or JMJD7-PLA2G4B or PLA2G1B or PLAAT3 or PLA2G6 or PLA2G2C or PLA2G4E or PLA2G2A or PLA2G2E or PLA2G4B

29. MAR00644, EC 2.3.1.23
   1-acyl-PE pool + acyl-CoA pool → CoA + PE-LD pool  (cytosol)
   Genes: LPCAT2 or LPCAT3 or LPCAT1 or LPCAT4 Closed in the default model.

30. MAR00653, EC 2.1.1.17
   PE-LD pool + SAM → H+ + PE-NME-LD pool + SAH  (cytosol)
   Genes: PEMT Closed in the default model.

31. MAR00654, EC 2.1.1.17
   PE-NME-LD pool + SAM → H+ + PPE-NME2-LD pool + SAH  (cytosol)
   Genes: PEMT
   Evidence: PMID 12431977 Closed in the default model.

32. MAR00657, EC 2.1.1.17
   PPE-NME2-LD pool + SAM → H+ + PC-LD pool + SAH  (cytosol)
   Genes: PEMT
   Evidence: PMID 12431977 Closed in the default model.

33. MAR00629, EC 3.1.4.4
   H2O + PC-LD pool → choline + H+ + phosphatidate-LD-PC pool  (cytosol)
   Genes: PLD1 or PLD3 or PLD2 or PLD4 or PLD6
   Evidence: PMID 10425394, 10818442, 1869526 Closed in the default model.

34. MAR00630, EC 3.1.1.4
   H2O + PC-LD pool → 2-lysolecithin pool + H+ + fatty acid pool  (cytosol)
   Genes: PLA2G10 or PLA2G3 or PLA2G4C or PLA2G4A or PLA2G2D or PLA2G12A or PLA2G5 or PLA2G12B or PLA2G2F or PLA2G4D or PLB1 or PLA2G4F or JMJD7-PLA2G4B or PLA2G1B or PLAAT3 or PLA2G6 or PLA2G2C or PLA2G4E or PLA2G2A or PLA2G2E or PLA2G4B
   Evidence: PMID 11275266, 14744027, 7356635 Closed in the default model.

35. MAR00632, EC 2.3.1.23
   2-lysolecithin pool + acyl-CoA pool → CoA + PC-LD pool  (cytosol)
   Genes: LPCAT2 or LPCAT3 or LPCAT1 or LPCAT4

36. MAR00634, EC 2.3.1.43
   cholesterol + PC-LD pool → 2-lysolecithin pool + cholesterol-ester pool  (cytosol)
   Genes: LCAT
   Evidence: PMID 4335615, 4340992, 9829992 Closed in the default model.

37. MAR00633, EC 3.1.1.5
   2-lysolecithin pool + H2O → H+ + sn-glycerol-3-PC + fatty acid pool  (cytosol)
   Genes: LYPLA2 or PNPLA6 or PLA2G15 or LGALS13 or CLC or PLA2G4A or LYPLA1 or PNPLA7 or PNPLA8 or PLB1 or ASPG or CLCF1 Closed in the default model.

38. MAR00635, EC 3.1.4.2
   H2O + sn-glycerol-3-PC → choline + H+ + sn-glycerol-3-phosphate  (cytosol)
   Genes: GPCPD1

39. MAR00483, EC 1.1.5.3
   sn-glycerol-3-phosphate [cytosol] + ubiquinone [mitochondria] → DHAP [cytosol] + ubiquinol [mitochondria]
   Genes: GPD2
   Evidence: PMID 11955283, 2115809, 2923620, 3338458, 340460, 8401296, 8549872, 8579375, 9171333, 9244403, 9559543

40. MAR00478, EC 1.1.1.94
   DHAP + H+ + NADPH → NADP+ + sn-glycerol-3-phosphate  (cytosol)
   Genes: GPD1
   Evidence: PMID 16460752 Closed in the default model.

41. MAR00482, EC 1.1.5.3
   FAD + sn-glycerol-3-phosphate → DHAP + FADH2  (cytosol)
   Genes: GPD2

42. MAR00479, EC 1.1.1.8
   DHAP + H+ + NADH → NAD+ + sn-glycerol-3-phosphate  (cytosol)
   Genes: GPD1L or GPD1
   Evidence: PMID 17045662, 7772607 Closed in the default model.

43. Phosphatidyl-CMP: Glycerophosphate Phosphatidyltransferase, EC 2.7.8.11
   sn-glycerol-3-phosphate + CDP-diacylglycerol-CL pool → CMP + H+ + PGP-CL pool  (cytosol)
   Genes: PGS1
   Evidence: PMID 10799718 Closed in the default model.

44. Phosphatidylglycerol Phosphate Phosphatase (Homo Sapiens), EC 3.1.3.27
   H2O + PGP-CL pool → Pi + PG-CL pool  (cytosol)
   Genes: PTPMT1
   Evidence: PMID 10799718

45. Cardiolipin Synthase (Homo Sapiens), EC 2.3.1.21
   PG-CL pool + CDP-diacylglycerol-CL pool → CL pool + CMP + H+  (cytosol)
   Genes: CRLS1
   Evidence: PMID 10799718

46. MAR09805, EC 3.1.4.38
   H2O + sn-glycerol-3-PC → glycerol + H+ + phosphocholine  (cytosol)
   Genes: ENPP6 Closed in the default model.

47. MAR00450, EC 2.7.1.30
   ATP + glycerol → ADP + H+ + sn-glycerol-3-phosphate  (cytosol)
   Genes: GK5 or GK2 or GK or GK3
   Evidence: PMID 15845384, 6316940 Closed in the default model.

48. Glycerophosphocholine Phosphodiesterase, EC 3.1.4.2
   H2O + sn-glycerol-3-PC → choline + H+ + Glycerol 2-Phosphate  (cytosol)
   Genes: GPCPD1
   Evidence: PMID 182119, 3829393

49. MAR07597
   alkyl-glycerone-3-phosphate + 2 H+ + NADPH + fatty acid pool → 2-acyl-1-alkyl-sn-glycero-3-phosphate + H2O + NADP+  (cytosol)

50. MAR00645, EC 3.1.1.5
   1-acyl-PE pool + H2O → H+ + sn-glycerol-3-PE + fatty acid pool  (cytosol)
   Genes: LYPLA2 or PNPLA6 or PLA2G15 or LGALS13 or CLC or PLA2G4A or LYPLA1 or PNPLA7 or PNPLA8 or PLB1 or ASPG or CLCF1

51. MAR00646, EC 3.1.4.2
   H2O + sn-glycerol-3-PE → ethanolamine + H+ + sn-glycerol-3-phosphate  (cytosol)
   Genes: GPCPD1

52. MAR00615, EC 2.7.8.1
   1,2-diacylglycerol-LD-PS pool + CDP-ethanolamine → CMP + H+ + PE-PS-LD pool  (cytosol)
   Genes: CEPT1 or SELENOI
   Evidence: PMID 17132865

53. MAR00616, EC 4.1.1.65
   CO2 + PE-PS-LD pool → H+ + PS-LD pool  (cytosol)
   Genes: PISD
   Evidence: PMID 15052332, 6859873, 9211308

54. MAR00660, EC 3.1.4.4
   H2O + PS-LD pool → H+ + phosphatidate-LD-PS pool + serine  (cytosol)
   Genes: PLD1 or PLD3 or PLD2 or PLD4
   Evidence: PMID 11182251

55. MAR00599, EC 3.1.3.4
   H2O + phosphatidate-LD-PS pool → 1,2-diacylglycerol-LD-PS pool + Pi  (cytosol)
   Genes: PLPP1 or LPIN2 or PLPPR2 or PLPPR4 or PLPPR3 or LPIN3 or LPIN1 or PLPP2 or PLPP5 or PLPP3 or PLPP4
   Evidence: PMID 8403799, 9370313

56. MAR04627, EC 2.1.1.103
   ethanolamine-phosphate + SAM → H+ + N-methylethanolamine-phosphate + SAH  (cytosol)
   Genes: CYP27A1
   Evidence: PMID 2403362 Closed in the default model.

57. MAR04838, EC 2.1.1.103
   N-methylethanolamine-phosphate + SAM → 2 H+ + phosphodimethylethanolamine + SAH  (cytosol)
   Genes: CYP27A1
   Evidence: PMID 2403362 Closed in the default model.

58. MAR04839, EC 2.1.1.103
   phosphodimethylethanolamine + SAM → phosphocholine + SAH  (cytosol)
   Genes: CYP27A1
   Evidence: PMID 2403362 Closed in the default model.

59. MAR00590, EC 2.3.1.51
   1-acylglycerol-3P pool + acyl-CoA pool → CoA + phosphatidate-LD-PE pool  (cytosol)
   Genes: ABHD5 or AGPAT4 or MBOAT2 or AGPAT5 or AGPAT3 or AGPAT2 or MBOAT1 or LCLAT1 or AGPAT1
   Evidence: PMID 16620771 Closed in the default model.

60. MAR00591, EC 2.3.1.51
   1-acylglycerol-3P pool + acyl-CoA pool → CoA + phosphatidate-LD-PS pool  (cytosol)
   Genes: ABHD5 or AGPAT4 or MBOAT2 or AGPAT5 or AGPAT3 or AGPAT2 or MBOAT1 or LCLAT1 or AGPAT1
   Evidence: PMID 16620771 Closed in the default model.

61. MAR00592, EC 2.3.1.51
   1-acylglycerol-3P pool + acyl-CoA pool → CoA + phosphatidate-LD-PI pool  (cytosol)
   Genes: ABHD5 or AGPAT4 or MBOAT2 or AGPAT5 or AGPAT3 or AGPAT2 or MBOAT1 or LCLAT1 or AGPAT1
   Evidence: PMID 16620771 Closed in the default model.

62. MAR00600, EC 3.1.3.4
   H2O + phosphatidate-LD-PI pool → 1,2-diacylglycerol-LD-PI pool + Pi  (cytosol)
   Genes: PLPP1 or LPIN2 or PLPPR2 or PLPPR4 or PLPPR3 or LPIN3 or LPIN1 or PLPP2 or PLPP5 or PLPP3 or PLPP4
   Evidence: PMID 8403799, 9370313 Closed in the default model.

63. MAR00607, EC 2.7.7.41
   CDP-diacylglycerol-LD-PI pool + PPi ⇌ CTP + H+ + phosphatidate-LD-PI pool  (cytosol)
   Genes: CDS2 or CDS1
   Evidence: PMID 1330695, 9370329

64. Phosphatidate Cytidylyltransferase, EC 2.7.7.41
   CTP + H+ + phosphatidate-LD-PI pool → CDP-diacylglycerol-LD-PI pool + PPi  (cytosol)
   Genes: CDS2 or CDS1 Closed in the default model.

65. MAR00610, EC 2.7.8.11
   CDP-diacylglycerol-LD-PI pool + inositol → CMP + H+ + PI pool  (cytosol)
   Genes: CDIPT
   Evidence: PMID 9370331

66. MAR00593, EC 2.3.1.51
   1-acylglycerol-3P pool + acyl-CoA pool → CoA + phosphatidate-LD-SM pool  (cytosol)
   Genes: ABHD5 or AGPAT4 or MBOAT2 or AGPAT5 or AGPAT3 or AGPAT2 or MBOAT1 or LCLAT1 or AGPAT1
   Evidence: PMID 16620771 Closed in the default model.

67. MAR00601, EC 3.1.3.4
   H2O + phosphatidate-LD-SM pool → 1,2-diacylglycerol-LD-SM pool + Pi  (cytosol)
   Genes: PLPP1 or LPIN2 or PLPPR2 or PLPPR4 or PLPPR3 or LPIN3 or LPIN1 or PLPP2 or PLPP5 or PLPP3 or PLPP4
   Evidence: PMID 8403799, 9370313 Closed in the default model.

68. MAR00594, EC 2.3.1.51
   1-acylglycerol-3P-bile-PC pool + acyl-CoA-bile-PC pool → CoA + phosphatidate-bile-PC pool  (cytosol)
   Genes: ABHD5 or AGPAT4 or MBOAT2 or AGPAT5 or AGPAT3 or AGPAT2 or MBOAT1 or LCLAT1 or AGPAT1
   Evidence: PMID 16620771

69. MAR00602, EC 3.1.3.4
   H2O + phosphatidate-bile-PC pool → 1,2-diacylglycerol-bile-PC pool + Pi  (cytosol)
   Genes: PLPP1 or LPIN2 or PLPPR2 or PLPPR4 or PLPPR3 or LPIN3 or LPIN1 or PLPP2 or PLPP5 or PLPP3 or PLPP4
   Evidence: PMID 15258914, 17463059

70. MAR00613, EC 2.7.8.11
   CDP-diacylglycerol-LD-PI pool + inositol → CMP + H+ + PI pool  (endoplasmic reticulum)
   Genes: CDIPT
   Evidence: PMID 9370331

71. MAR07591, EC 1.1.1.2
   NADP+ + 1-acylglycerol-3P pool ⇌ acylglycerone-phosphate + H+ + NADPH  (cytosol)
   Genes: AKR1A1
   Evidence: PMID 7669785

72. MAR07594, EC 2.5.1.26
   acylglycerone-phosphate + Hydroxy Alkyl Chain → alkyl-glycerone-3-phosphate + H+ + fatty acid pool  (peroxisome)
   Genes: AGPS

73. MAR07612, EC 3.1.1.47
   2-acetyl-1-alkyl-sn-glycero-3-phosphocholine + H2O → 1-organyl-2-lyso-sn-glycero-3-phosphocholine + acetate + H+  (extracellular)
   Genes: PLA2G7 Closed in the default model.

74. MAR07755, EC 2.7.1.29
   ATP + glycerone → ADP + DHAP + H+  (extracellular)
   Genes: TKFC Closed in the default model.

75. MAR08362, EC 2.3.1.6
   acetylcholine + CoA → acetyl-CoA + choline  (nucleus)
   Genes: CHAT Closed in the default model.

76. MAR08421, EC 3.1.1.7, 3.1.1.8
   acetylcholine + H2O → acetate + choline + H+  (extracellular)
   Genes: ACHE or BCHE Closed in the default model.

77. MAR08519, EC 3.1.1.47
   2-acetyl-1-alkyl-sn-glycero-3-phosphocholine + H2O → 1-alkyl-2-lysoglycerol-3-phosphocholine + acetate + H+  (extracellular)
   Genes: PLA2G7 Closed in the default model.

78. MAR08522
   1-radyl-2-acyl-sn-glycero-3-phosphocholine + H2O → 1-alkyl-2-lysoglycerol-3-phosphocholine + H+ + fatty acid pool  (cytosol) Closed in the default model.

79. MAR08521
   1-alkyl-2-lysoglycerol-3-phosphocholine + acetyl-CoA → 2-acetyl-1-alkyl-sn-glycero-3-phosphocholine + CoA  (cytosol)
   Genes: LPCAT2 or LPCAT1 or LPCAT4 Closed in the default model.

80. MAR07611, EC 3.1.1.47
   2-acetyl-1-alkyl-sn-glycero-3-phosphocholine + H2O → 1-organyl-2-lyso-sn-glycero-3-phosphocholine + acetate + H+  (cytosol)
   Genes: PAFAH1B1 or PAFAH1B3 or PAFAH2 or ASPG or PAFAH1B2

81. MAR07613, EC 2.3.1.67
   1-organyl-2-lyso-sn-glycero-3-phosphocholine + acetyl-CoA → 2-acetyl-1-alkyl-sn-glycero-3-phosphocholine + CoA  (cytosol)
   Genes: LPCAT2 or LPCAT1

82. MAR08518, EC 3.1.1.47
   2-acetyl-1-alkyl-sn-glycero-3-phosphocholine + H2O → 1-alkyl-2-lysoglycerol-3-phosphocholine + acetate + H+  (cytosol)
   Genes: PAFAH1B1 or PAFAH1B3 or PAFAH2 or ASPG or PAFAH1B2

83. RE3378C, EC 1.14.14.1
   1-alkyl-2-lysoglycerol-3-phosphocholine + H2O → choline + H+ + 1-Alkyl-Sn-Glycerol 3-Phosphate  (cytosol) Closed in the default model.

84. RE3039C
   acetyl-CoA + 1-Alkyl-Sn-Glycerol 3-Phosphate ⇌ CoA + 1-Alkyl-2-Acetyl-Sn-Glycerol 3-Phosphate  (cytosol)

85. Alkylacetylglycerophosphatase, EC 3.1.3.59
   H2O + 1-Alkyl-2-Acetyl-Sn-Glycerol 3-Phosphate ⇌ 1-alkyl-2-acetyl-sn-glycerol + Pi  (cytosol)
   Evidence: PMID 8786821

86. MAR08523, EC 3.1.4.4
   H2O + PC-LD pool → choline + H+ + phosphatidate-LD-PC pool  (Golgi apparatus)
   Genes: PLD1 or PLD3 or PLD2 or PLD4 Closed in the default model.

87. Phosphatidate Cytidylyltransferase, EC 2.7.7.41
   CTP + H+ + phosphatidate-LD-PI pool → PPi + CDP-diacylglycerol-LD-PI pool  (mitochondria)
   Genes: CDS2 or CDS1 Closed in the default model.

88. Diacylglycerol Phosphate Kinase (Homo Sapiens), EC 2.7.1.107
   1,2-diacylglycerol-LD-TAG pool + ATP → ADP + H+ + phosphatidate-LD-TAG pool  (nucleus)
   Genes: DGKZ or DGKI Closed in the default model.

89. Phosphatidylethanolamine N-Methyltransferase, EC 2.1.1.17
   PE-LD pool + 3 SAM → 3 H+ + PC-LD pool + 3 SAH  (endoplasmic reticulum)
   Genes: PEMT
   Evidence: PMID 9989271 Closed in the default model.

90. MAR08525, EC 3.1.4.4
   H2O + PC-LD pool → choline + H+ + phosphatidate-LD-PC pool  (endoplasmic reticulum)
   Genes: PLD1 or PLD3 or PLD2 or PLD4 Closed in the default model.

91. Phosphatidylserine Decarboxylase, EC 4.1.1.65
   H+ + PS-LD pool → CO2 + PE-LD pool  (mitochondria)
   Genes: PISD
   Evidence: PMID 15052331, 9370338

92. Phosphatidylethanolamine N-Methyltransferase, EC 2.1.1.17
   PE-LD pool + 3 SAM → 3 H+ + 3 SAH + PC-LD pool  (mitochondria)
   Genes: PEMT
   Evidence: PMID 9989271 Closed in the default model.

93. Choline Phosphatase, EC 3.1.4.4
   H2O + PC-LD pool → choline + H+ + phosphatidate-LD-PC pool  (mitochondria)
   Genes: PLD1
   Evidence: PMID 11481335, 8530346 Closed in the default model.

94. Alcohol Dehydrogenase (NADP+), EC 1.1.1.2
   alkyl-glycerone-3-phosphate + H+ + NADPH → NADP+ + 1-Alkyl-Sn-Glycerol 3-Phosphate  (cytosol)
   Genes: AKR1A1
   Evidence: PMID 3615425